Tyrosine metabolism in Gardnerella vaginalis
Subsystem of 2702.104 (emmamglass/bacterialvaginosis_interactions), a genome-scale metabolic model of Gardnerella vaginalis. It holds 5 reactions and 5 genes.
The model file names no subsystems; reactions are grouped by the subsystem or pathway that their identifiers have in BiGG, VMH, KEGG or MetaCyc, so a group may be only a fragment of its pathway.
Identifiers like nop:Nos7524_1812 are KEGG genes, often of other species, which seem to stand in for this genome's matching genes.

1. 3-(4-Hydroxyphenyl)pyruvate keto-enol-isomerase, EC 5.3.2.1
   p-hydroxyphenylpyruvate → 4-Hydroxy-enol-phenylpyruvate  (cytosol)
   Genes: nop:Nos7524_1812

2. 3,4-Dihydroxy-L-Phenylalanine:Oxygen 4,5-Oxidoreductase (Recyclizing), EC 1.13.11.-, 1.13.11.29
   L-Dopa + O2 → 4-(L-Alanin-3-yl)-2-hydroxy-cis,cis-muconate 6-semialdehyde + H+  (cytosol)
   Genes: mtv:RVBD_0781

3. 5-Oxopent-3-ene-1,2,5-tricarboxylate carboxy-lyase, EC 4.1.1.68
   5-Carboxy-2-oxohept-3-enedioate + H+ → 2-Hydroxyhepta-2,4-dienedioate + CO2  (cytosol)
   Genes: aad:TC41_0457

4. rxn02885, EC 5.3.2.M1, 5.3.3.-
   2-Oxohept-3-enedioate ⇌ 2-Hydroxyhepta-2,4-dienedioate  (cytosol)
   Genes: aad:TC41_0457

5. 3,4-Dihydroxyphenylglycolaldehyde Reductase, EC 1.1.1.1
   3,4-Dihydroxymandelaldehyde + NADH + H+ ⇌ 3,4-Dihydroxyphenylethyleneglycol + NAD  (cytosol)
   Genes: gvg:HMPREF0421_20841 or gvg:HMPREF0421_21285